One subsystem of Model Exported from COBRA Toolbox (emilpaulitz/PCM), a genome-scale metabolic model of an organism or community that the file does not name: 30 reactions and 18 genes.

reaction | equation | compartment | EC | gene rule | PMID
Pyr kinase | Adenosine 5-diphosphate + Phosphoenolpyruvate + H+, proton => Adenosine 5-triphosphate + Pyruvate | chloroplast | 2.7.1.40 | ATAre_6_1G38800 and ATAre_6_3G32050 | -
ATP:pyruvate,water phosphotransferase | H2O, water + Adenosine 5-triphosphate + Pyruvate => Adenosine 5-monophosphate + Orthophosphate + Phosphoenolpyruvate + 2 H+, proton | chloroplast | - | - | -
Pyr kinase | Adenosine 5-diphosphate + Phosphoenolpyruvate + H+, proton => Adenosine 5-triphosphate + Pyruvate | chloroplast | 2.7.1.40 | ATAre_6_3G32050 and ATAre_6_5G51160 | -
ATP:D-fructose-6-phosphate 1-phosphotransferase | Adenosine 5-triphosphate + H+, proton + D-Fructose 6-phosphate => Adenosine 5-diphosphate + Fructose 1,6-bisphosphate | chloroplast | 2.7.1.11 | ATAre_6_2G22060 | -
ATP:3-phospho-D-glycerate 1-phosphotransferase (reversible) | Adenosine 5-diphosphate + 3-Phospho-D-glyceroyl phosphate => Adenosine 5-triphosphate + 3-Phosphoglycerate | chloroplast | 2.7.2.3 | ATAre_6_1G50190 | -
ATP:D-fructose-6-phosphate 1-phosphotransferase | Adenosine 5-triphosphate + H+, proton + D-Fructose 6-phosphate => Adenosine 5-diphosphate + Fructose 1,6-bisphosphate | chloroplast | 2.7.1.11 | ATAre_6_5G59660 | -
ATP:3-phospho-D-glycerate 1-phosphotransferase (reversible) | Adenosine 5-diphosphate + 3-Phospho-D-glyceroyl phosphate => Adenosine 5-triphosphate + 3-Phosphoglycerate | chloroplast | 2.7.2.3 | ATAre_6_3G21560 | -
ATP:3-phospho-D-glycerate 1-phosphotransferase | Adenosine 5-triphosphate + 3-Phosphoglycerate => Adenosine 5-diphosphate + 3-Phospho-D-glyceroyl phosphate | chloroplast | 2.7.2.3 | ATAre_6_1G50190 | -
D-glyceraldehyde-3-phosphate:NAD+ oxidoreductase (phosphorylating) (reversible) | NADH + H+, proton + 3-Phospho-D-glyceroyl phosphate => Orthophosphate + Glyceraldehyde 3-phosphate + NAD+ | chloroplast | 1.2.1.12 | ATAre_6_1G24990 | -
D-glyceraldehyde-3-phosphate aldose-ketose-isomerase | Glyceraldehyde 3-phosphate => glycerone phosphate | chloroplast | 5.3.1.1 | ATAre_6_2G20960 | -
D-glyceraldehyde-3-phosphate aldose-ketose-isomerase (reversible) | glycerone phosphate => Glyceraldehyde 3-phosphate | chloroplast | 5.3.1.1 | ATAre_6_2G20960 | -
D-glyceraldehyde-3-phosphate:NAD+ oxidoreductase (phosphorylating) | Orthophosphate + Glyceraldehyde 3-phosphate + NAD+ => NADH + H+, proton + 3-Phospho-D-glyceroyl phosphate | chloroplast | 1.2.1.12 | ATAre_6_1G24990 | -
D-glyceraldehyde-3-phosphate:NAD+ oxidoreductase (phosphorylating) (reversible) | NADH + H+, proton + 3-Phospho-D-glyceroyl phosphate => Orthophosphate + Glyceraldehyde 3-phosphate + NAD+ | chloroplast | 1.2.1.12 | ATAre_6_1G70960 | -
D-glyceraldehyde-3-phosphate:NAD+ oxidoreductase (phosphorylating) | Orthophosphate + Glyceraldehyde 3-phosphate + NAD+ => NADH + H+, proton + 3-Phospho-D-glyceroyl phosphate | chloroplast | 1.2.1.12 | ATAre_6_1G70960 | -
D-fructose-1,6-bisphosphate D-glyceraldehyde-3-phosphate-lyase (glycerone-phosphate-forming) (reversible) | 4 H+, proton + glycerone phosphate + Glyceraldehyde 3-phosphate => Fructose 1,6-bisphosphate | chloroplast | 4.1.2.13 | ATAre_6_2G10120 | -
D-Fructose-1,6-bisphosphate 1-phosphohydrolase | H2O, water + Fructose 1,6-bisphosphate => Orthophosphate + 2 H+, proton + D-Fructose 6-phosphate | chloroplast | 3.1.3.11 | ATAre_6_3G49210 | -
D-fructose-1,6-bisphosphate D-glyceraldehyde-3-phosphate-lyase (glycerone-phosphate-forming) (reversible) | 4 H+, proton + glycerone phosphate + Glyceraldehyde 3-phosphate => Fructose 1,6-bisphosphate | chloroplast | 4.1.2.13 | ATAre_6_2G21130 | -
D-fructose-1,6-bisphosphate D-glyceraldehyde-3-phosphate-lyase (glycerone-phosphate-forming) | Fructose 1,6-bisphosphate => 4 H+, proton + glycerone phosphate + Glyceraldehyde 3-phosphate | chloroplast | 4.1.2.13 | ATAre_6_2G10120 | -
D-fructose-1,6-bisphosphate D-glyceraldehyde-3-phosphate-lyase (glycerone-phosphate-forming) (reversible) | 4 H+, proton + glycerone phosphate + Glyceraldehyde 3-phosphate => Fructose 1,6-bisphosphate | chloroplast | 4.1.2.13 | ATAre_6_4G46010 | -
D-fructose-1,6-bisphosphate D-glyceraldehyde-3-phosphate-lyase (glycerone-phosphate-forming) | Fructose 1,6-bisphosphate => 4 H+, proton + glycerone phosphate + Glyceraldehyde 3-phosphate | chloroplast | 4.1.2.13 | ATAre_6_2G21130 | -
D-fructose-1,6-bisphosphate D-glyceraldehyde-3-phosphate-lyase (glycerone-phosphate-forming) | Fructose 1,6-bisphosphate => 4 H+, proton + glycerone phosphate + Glyceraldehyde 3-phosphate | chloroplast | 4.1.2.13 | ATAre_6_4G46010 | -
alpha-D-Glucose 6-phosphate ketol-isomerase (reversible) | D-Fructose 6-phosphate => alpha-D-Glucose 6-phosphate | chloroplast | 5.3.1.9 | ATAre_6_4G31580 | -
alpha-D-Glucose 6-phosphate ketol-isomerase | alpha-D-Glucose 6-phosphate => D-Fructose 6-phosphate | chloroplast | 5.3.1.9 | ATAre_6_4G31580 | -
ATP:3-phospho-D-glycerate 1-phosphotransferase | Adenosine 5-triphosphate + 3-Phosphoglycerate => Adenosine 5-diphosphate + 3-Phospho-D-glyceroyl phosphate | chloroplast | 2.7.2.3 | ATAre_6_3G21560 | -
D-phosphoglycerate 2,3-phosphomutase (reversible) | 3-Phosphoglycerate => 2-Phosphoglycerate | chloroplast | 5.4.2.11 | ATAre_6_1G30420 | -
2-phospho-D-glycerate hydro-lyase (phosphoenolpyruvate-forming) | 2-Phosphoglycerate => H2O, water + Phosphoenolpyruvate | chloroplast | 4.2.1.11 | ATAre_6_1G65710 | -
2-phospho-D-glycerate hydro-lyase (phosphoenolpyruvate-forming) (reversible) | H2O, water + Phosphoenolpyruvate => 2-Phosphoglycerate | chloroplast | 4.2.1.11 | ATAre_6_1G65710 | -
D-phosphoglycerate 2,3-phosphomutase | 2-Phosphoglycerate => 3-Phosphoglycerate | chloroplast | 5.4.2.11 | ATAre_6_1G30420 | -
D-phosphoglycerate 2,3-phosphomutase (reversible) | 3-Phosphoglycerate => 2-Phosphoglycerate | chloroplast | 5.4.2.11 | ATAre_6_1G69540 | -
D-phosphoglycerate 2,3-phosphomutase | 2-Phosphoglycerate => 3-Phosphoglycerate | chloroplast | 5.4.2.11 | ATAre_6_1G69540 | -

Genes: ATAre_6_1G38800, ATAre_6_3G32050, ATAre_6_5G51160, ATAre_6_1G65710, ATAre_6_2G22060, ATAre_6_5G59660, ATAre_6_3G49210, ATAre_6_2G20960, ATAre_6_1G24990, ATAre_6_1G70960, ATAre_6_2G10120, ATAre_6_2G21130, ATAre_6_4G46010, ATAre_6_1G50190, ATAre_6_3G21560, ATAre_6_1G30420, ATAre_6_1G69540, ATAre_6_4G31580

Subsystem: MetaCyc:glycolysis I (from glucose 6-phosphate)